1321820.5 (emmamglass/ProbioticsAndWomensHealth): Thiamine metabolism
Organism: Gemella bergeri ATCC 700627
9 reactions and 10 genes.
The model file names no subsystems; reactions are grouped by the subsystem or pathway that their identifiers have in BiGG, VMH, KEGG or MetaCyc, so a group may be only a fragment of its pathway.
Identifiers like got:AXE85_02295 are KEGG genes, often of other species, which seem to stand in for this genome's matching genes.

- Toxopyrimidine + ATP ⇌ ADP + H+ + 4-Amino-5-phosphomethyl-2-methylpyrimidine in the cytosol. Hydroxymethylpyrimidine Kinase (Phosphorylating) (EC 2.7.1.49), encoded by got:AXE85_02295.
- 4-Amino-5-phosphomethyl-2-methylpyrimidine + ATP ⇌ 4-Amino-2-methyl-5-diphosphomethylpyrimidine + ADP in the cytosol. Hydroxymethylpyrimidine Phosphokinase (EC 2.7.4.7), encoded by got:AXE85_02295.
- 4-Methyl-5--2-phosphoethyl-thiazole + H+ + 4-Amino-2-methyl-5-diphosphomethylpyrimidine ⇌ PPi + Thiamine phosphate in the cytosol. Tmp-Ppase (EC 2.5.1.3), encoded by got:AXE85_02305.
- Thiamine phosphate + H2O → Thiamin + Phosphate + H+ in the cytosol. Rxnqt-4191.D (EC 3.1.3.-, 3.1.3.100, 3.1.3.2), encoded by llm:llmg_1854 or got:AXE85_04305 or psuu:Psuf_007680.
- ATP + Thiamin ⇌ AMP + TPP + H+ in the cytosol. Thiamine Pyrophosphokinase (EC 2.7.6.2), encoded by got:AXE85_04315.
- H2O + TPP ⇌ Phosphate + H+ + Thiamine phosphate in the cytosol. Thiamin Diphosphate Phosphohydrolase (EC 3.6.1.15), encoded by got:AXE85_04305 or psuu:Psuf_007680.
- ADP + Thiamine phosphate → ATP + Thiamin in the cytosol. ATP:thiamine phosphotransferase (EC 2.7.1.89), encoded by plz:S4054249_04260 or mthd:A3224_15630.
- 4-Methyl-5--2-hydroxyethyl-thiazole + Toxopyrimidine → H2O + Thiamin in the cytosol. Thiamin Hydrolase (EC 3.5.99.2), encoded by geq:CG018_04060.
- ATP + 4-Methyl-5--2-hydroxyethyl-thiazole ⇌ ADP + H+ + 4-Methyl-5--2-phosphoethyl-thiazole in the cytosol. Hydroxyethylthiazole Kinase (EC 2.7.1.50), encoded by got:AXE85_02300.

Genes: got:AXE85_02295, llm:llmg_1854, got:AXE85_04305, psuu:Psuf_007680, plz:S4054249_04260, mthd:A3224_15630, geq:CG018_04060, got:AXE85_02305, got:AXE85_04315, got:AXE85_02300